2702.453 (emmamglass/bacterialvaginosis_interactions): Citrate cycle (TCA cycle)
Organism: Gardnerella vaginalis
3 reactions and 4 genes.
The model file names no subsystems; reactions are grouped by the subsystem or pathway that their identifiers have in BiGG, VMH, KEGG or MetaCyc, so a group may be only a fragment of its pathway.
The model names genes by KEGG entries, such as ccv:CCV52592_0433. These are probably homologs, not this organism's own genes.

1. Fumarate Hydratase, EC 4.2.1.2
   L-Malate <=> Fumarate + H2O  (cytosol)
   Genes: ccv:CCV52592_0433

2. Complex_II, EC 1.3.5.1
   Succinate + Q <=> QH2 + Fumarate  (cytosol)
   Genes: gva:HMPREF0424_0636 or gva:HMPREF0424_0867

3. Malate Dehydrogenase (Nad), EC 1.1.1.299, 1.1.1.37
   NAD + L-Malate <=> Oxaloacetate + NADH + H+  (cytosol)
   Genes: gva:HMPREF0424_0584